E3R01 (sirno/niche_expansion_data): NAD Metabolism
Organism: an organism or community that the file does not name
7 reactions and 10 genes.
The model file names no subsystems; reactions are grouped by the subsystem or pathway that their identifiers have in BiGG, VMH, KEGG or MetaCyc, so a group may be only a fragment of its pathway.

- ATP + Deamino-NAD+ + L-Glutamine + H2O => AMP + L-Glutamate + H+ + NAD+ + Diphosphate in the cytosol. Nicotinate-mononucleotide adenylyltransferase (EC 6.3.5.1), encoded by SEED_fig_6666666_289140_peg_1412 or SEED_fig_6666666_289140_peg_2624 or SEED_fig_6666666_289140_peg_2993.
- ATP + Nicotinate D-ribonucleoside => ADP + H+ + Nicotinate D-ribonucleotide in the cytosol. Nicotinate D-ribonucleotide synthase (ATP) (EC 2.7.1.173), encoded by SEED_fig_6666666_289140_peg_1771 or SEED_fig_6666666_289140_peg_2847 or SEED_fig_6666666_289140_peg_3454.
- H2O + Nicotinate D-ribonucleotide => Phosphate + Nicotinate D-ribonucleoside in the cytosol. 5'-nucleotidase (EC 3.1.3.5), encoded by SEED_fig_6666666_289140_peg_1771 or SEED_fig_6666666_289140_peg_2847 or SEED_fig_6666666_289140_peg_770.
- H2O + NMN => Phosphate + N Ribosylnicotinamide C11H15N2O5 in the cytosol. Nicotinamide ribonucleotide phosphohydrolase (EC 3.1.3.5), encoded by SEED_fig_6666666_289140_peg_1771 or SEED_fig_6666666_289140_peg_2847 or SEED_fig_6666666_289140_peg_3454 or SEED_fig_6666666_289140_peg_770.
- Phosphate + N Ribosylnicotinamide C11H15N2O5 <=> H+ + Nicotinamide + Alpha-D-Ribose 1-phosphate in the cytosol. Purine nucleoside phosphorylase (EC 2.4.2.1), encoded by SEED_fig_6666666_289140_peg_3233 or SEED_fig_6666666_289140_peg_593.
- H+ + Nicotinamide + 5-Phospho-alpha-D-ribose 1-diphosphate => NMN + Diphosphate in the cytosol. NMN synthetase (EC 2.4.2.12), encoded by SEED_fig_6666666_289140_peg_2822.
- H+ + Nicotinate + Alpha-D-Ribose 1-phosphate => Phosphate + Nicotinate D-ribonucleoside in the cytosol. Nucleotide phosphatase (EC 2.4.2.1), encoded by SEED_fig_6666666_289140_peg_593.

Genes: SEED_fig_6666666_289140_peg_1412, SEED_fig_6666666_289140_peg_2624, SEED_fig_6666666_289140_peg_2993, SEED_fig_6666666_289140_peg_1771, SEED_fig_6666666_289140_peg_2847, SEED_fig_6666666_289140_peg_3454, SEED_fig_6666666_289140_peg_770, SEED_fig_6666666_289140_peg_2822, SEED_fig_6666666_289140_peg_593, SEED_fig_6666666_289140_peg_3233